SRR9206214.asm1 (Gibbons-Lab/2021_microbiome_course_data): Exchange and demand reactions
Organism: an organism or community that the file does not name
239 reactions.

Boundary reactions, cytosol, leaves the system: P-Cresol; 4-Hydroxy-benzyl alcohol; Aminoacetaldehyde; S-Adenosyl-4-methylthio-2-oxobutanoate; Lipoate (protein bound); Siroheme.

Boundary reactions, extracellular space, both ways: (S)-Propane-1,2-diol; 2,5-diketo-D-gluconate; 2-Aminoethylphosphonate; 2-Dehydro-D-gluconate; N 2 methyl 3 5 dinitrophenyl 4 methyl 3 5 dinitroaniline; 2 methyl butanoic acid; 2 methylpropanoic acid; 2-Phosphoglycolate; N N bis 3 5 dinitrotolyl amine; 3 AMP; 3 CMP; Guanosine 3 phosphate; 3-Methylbutanoic acid; 3 methylbutanoic acid; 3 UMP; 4-Aminobutanal; 4-Amino-5-hydroxymethyl-2-methylpyrimidine; Trans 4 Hydroxy L proline; 4 Oxopentanoate; 5-Dehydro-D-gluconate; 5'-deoxyribose; 5-Methylthio-D-ribose; L-alanine-D-glutamate-meso-2,6-diaminoheptanedioate; L-alanine-L-glutamate; Alpha L Arabinan; L-Cysteate; 3 hydroxyheptanoic acid; 3 Hydroxy 10 phenyldecanoic acid; 3 Hydroxy 7 phenylheptanoic acid; 3 Hydroxy 6 phenylhexanoic acid; 3 Hydroxy 9 phenylnonanoic acid; 3 Hydroxy 8 phenyloctanoic acid; 3 Hydroxy 5 phenylpentanoic acic; 4-aminobenzoate-glutamate; L Arabinitol; Acetaldehyde; N-Acetyl-D-glucosamine; N-Acetyl-L-glutamate; R Acetoin; Acetamide; Adenine; L-Alanine; D-Alanyl-D-alanine; Alginate 5 units of D mannuronate completelly acetylated; L-Arabinose; L-Arginine; L-Asparagine; L-Aspartate; Biotin; Butyrate (n-C4:0); Benzoate; Calcium; L-Carnosine; Cellobiose; Choline; Choline sulfate; Citrate; Chloride; Carboxymycobactin T (R=8 carbon, final carbon is carboxyl group); CO2; Carbon monoxide; Coenzyme A; Co2+; L-Carnitine; Copper; Hydrogen cyanide; L-Cysteine; DAMP; Decanoate (n-C10:0); DCMP; DGMP; DIMP C10H12N4O7P; Deoxyribose; DTMP; DUMP; 1-deoxy-D-xylulose; Enterochelin; Formaldehyde; Fe2+; Iron (Fe3+); Fe(III)dicitrate; 2-3-dihydroxybenzoylserine trimer-Fe-III; Ferrypyoverdine P putida KT2440 specific; Fe-enterobactin; Folate; D-Fructose; L-Fucose; Fumarate; Beta D-Galactose; D-Galactose; D-Galactarate; D Galactarate; Galactitol; D-Galacturonate; Glycolaldehyde; D-Glucose; D-Glucuronate; L-Glutamine; L-Glutamate; Beta-1,3/1,4-glucan (Barley, n=4, Glc beta1->3,4 Glc); Beta-1,3/1,4-glucan (Barley, n=6, Glc beta1->3,4 Glc); Glycine; D-Glyceraldehyde; Glycine betaine; Glycerol 2-phosphate; Glycerol; Glycolate; Reduced glutathione; Guanine; Hydrogen; Hydrogen peroxide; H2O; Hydrogen sulfide; H+; Hydroxylamine; Bicarbonate; L-Histidine; Heptanoate; Hexanoate (n-C6:0); Isobutanol; L-Isoleucine; IMP; Indole 3 acetate; Indole; Myo-Inositol; Iron bound extracellular staphyloferrin A; Iron bound extracellular staphyloferrin B; Potassium; D-Lactate; L-Lactate; Lactose; L-Leucine; Lipoate; Laminaribiose; L-Lysine; L-Lyxose; M-Xylene; D-Malate; L-Malate; Maltose; Maltohexaose; D-Mannose; Mannotetraose; Methanol; D-Methionine; L-Methionine; L methionine R oxide; L Methionine S oxide; Magnesium; Manganese.

Boundary reactions, extracellular space, both ways: Molybdate; Methanesulfonate; Nitrogen; Nicotinamide; Ammonium; Nitrite; Nitrate; Nitric oxide; O2; Octadecenoate (n-C18:1); Octanoate (n-C8:0); Ornithine; Oxalate; P-methyltoluene; Phenylacetaldehyde; Phenylethyl alcohol; Phenethylamine; L-Phenylalanine; 10 Phenyldecanoic acid; 7 Phenylheptanoic acid; 6 Phenylhexanoic acid; Protoheme; 9 Phenylnonanoic acid; 8 Phenyloctanoic acid; 5 phenylvaleric acid; Phosphate; Pimelate; Propanoyl phosphate; Diphosphate; L-Proline; L-Prolinylglycine; O-Phospho-L-serine; Pentanoate; Putrescine; Pyoverdine P putida specific; Alpha-D-Ribose 5-phosphate; Raffinose; D-Ribose; Riboflavin C17H20N4O6; L-Rhamnose; Sulfur; Salicylate; Salmochelin-S4; Salmochelin-S4-Fe-III; D-Sorbitol; Selenate; L-Serine; Siroheme; Selenite; Sulfite; Sulfate; Spermidine; Staphyloferrin A; Staphyloferrin B; Succinate; Sucrose; D-tartrate; Taurine; Thiocyanate; Thiamin; L-Threonine; L-Threonine O-3-phosphate; Thymine; 2 4 6 Trinitrotoluene; Toluene; Trehalose; L-Tryptophan; Thiosulfate; L-Tyrosine; Undecaprenyl diphosphate; Undecaprenyl phosphate; UDPglucose; Uracil; Urate; Urea; L-Valine; Xanthine; Xanthosine 5'-phosphate; Xylotriose; D-Xylose; Xylan (4 backbone units, 1 glcur side chain); Xylobiose; Zinc.